One subsystem of Path2Models BMID000000141399, a genome-scale metabolic model of Dechloromonas aromatica (strain RCB): 11 reactions and 11 genes.
The model assigns no subsystems; reactions are grouped by the KEGG pathway of their KEGG reaction, so a group may be only a fragment of its pathway. Arrows are two-way because the pipeline did not curate directions.

1. alpha-D-Glucose 1-phosphate 1,6-phosphomutase, EC 5.4.2.10, 5.4.2.2, 5.4.2.5, 5.4.2.6, 5.4.2.8
   alpha-D-glucose 6-phosphate(2-) ⇌ alpha-D-glucose 1-phosphate(2-)  (intracellular)
   Genes: Daro_1444 or Daro_3299 or MetaCyc_GI5B_1495_MONOMER
   KEGG R00959

2. UTP:alpha-D-glucose-1-phosphate uridylyltransferase, EC 2.7.7.9
   H(+) + diphosphate(3-) + UDP-D-glucose(2-) ⇌ H(+) + UTP (3-) + alpha-D-glucose 1-phosphate(2-)  (intracellular)
   Genes: Daro_1735 or MetaCyc_GI5B_1789_MONOMER
   KEGG R00289

3. UDP-glucose:alpha-D-galactose-1-phosphate uridylyltransferase, EC 2.7.7.12
   alpha-D-galactose 1-phosphate(2-) + UDP-D-glucose(2-) ⇌ alpha-D-glucose 1-phosphate(2-) + UDP-alpha-D-galactose  (intracellular)
   KEGG R00955

4. UDP-glucose 4-epimerase, EC 5.1.3.2
   UDP-D-glucose(2-) ⇌ UDP-alpha-D-galactose  (intracellular)
   Genes: Daro_1236 or Daro_1255 or Daro_1259 or MetaCyc_GI5B_1279_MONOMER
   KEGG R00291

5. UDP-D-galactopyranose furanomutase, EC 5.4.99.9
   UDP-alpha-D-galactose ⇌ UDP-alpha-D-galactofuranose  (intracellular)
   KEGG R00505

6. UTP:D-Tagatose 6-phosphate 1-phosphotransferase, EC 2.7.1.11
   2 H(+) + D-tagatose 1,6-bisphosphate + UDP ⇌ UTP (3-) + D-tagatofuranose 6-phosphate(2-)  (intracellular)
   Genes: Daro_3204
   KEGG R03238

7. ATP:D-tagatose-6-phosphate 1-phosphotransferase, EC 2.7.1.11, 2.7.1.144, 2.7.1.145, 2.7.1.56
   H(+) + D-tagatose 1,6-bisphosphate + ADP ⇌ ATP + D-tagatofuranose 6-phosphate(2-)  (intracellular)
   Genes: Daro_3204
   KEGG R03236

8. CTP:D-Tagatose 6-phosphate 1-phosphotransferase, EC 2.7.1.11
   2 H(+) + D-tagatose 1,6-bisphosphate + CDP ⇌ CTP(3-) + D-tagatofuranose 6-phosphate(2-)  (intracellular)
   Genes: Daro_3204
   KEGG R03237

9. ITP:D-Tagatose 6-phosphate 1-phosphotransferase, EC 2.7.1.11
   2 H(+) + D-tagatose 1,6-bisphosphate + IDP ⇌ ITP(3-) + D-tagatofuranose 6-phosphate(2-)  (intracellular)
   Genes: Daro_3204
   KEGG R03239

10. ATP:alpha-D-glucose 6-phosphotransferase, EC 2.7.1.1, 2.7.1.2
   H(+) + alpha-D-glucose 6-phosphate(2-) + ADP ⇌ ATP + alpha-D-glucose  (intracellular)
   Genes: Daro_0592
   KEGG R01786

11. alpha-D-Glucose 6-phosphate phosphohydrolase, EC 3.1.3.9
   H2O + alpha-D-glucose 6-phosphate(2-) ⇌ phosphate + alpha-D-glucose  (intracellular)
   Genes: Daro_0592
   KEGG R01788

Genes: Daro_1444, Daro_3299, MetaCyc_GI5B_1495_MONOMER, Daro_0592, Daro_1735, MetaCyc_GI5B_1789_MONOMER, Daro_3204, Daro_1236, Daro_1255, Daro_1259, MetaCyc_GI5B_1279_MONOMER

Subsystem: Galactose metabolism